Murein Biosynthesis in an organism or community that the file does not name
Subsystem of E. coli iJR904 (bioasp/meneco-pp), a genome-scale metabolic model of an organism or community that the file does not name. It holds 7 reactions.
The model file names no subsystems; reactions are grouped by the subsystem or pathway that their identifiers have in BiGG, VMH, KEGG or MetaCyc, so a group may be only a fragment of its pathway.

reaction | equation | compartment | EC | gene rule | PMID
MCTP2App: Murein crosslinking transpeptidase 1A:(A2pm->D-ala) (periplasm) | Three linked disacharide pentapeptide murein units (uncrosslinked, middle of chain) → Three disacharide linked murein units (pentapeptide crosslinked tetrapeptide (A2pm->D-ala) tetrapeptide corsslinked tetrapeptide (A2pm->D-ala)) (middle of chain) + 2 ala-D | periplasm | - | - | -
MDDCP1pp: Murein D,D-carboxypeptidase (murein5px4p) (periplasm) | H2O + Two disacharide linked murein units, pentapeptide crosslinked tetrapeptide (A2pm->D-ala) (middle of chain) → Two disacharide linked murein units, tetrapeptide corsslinked tetrapeptide (A2pm->D-ala) (middle of chain) + ala-D | periplasm | 3.4.16.4 | - | -
MLDCP1App: Murein L,D-carboxypeptidase (murein5px4p) (periplasm) | H2O + Two disacharide linked murein units, pentapeptide crosslinked tetrapeptide (A2pm->D-ala) (middle of chain) → D-Alanyl-D-alanine + Two disacharide linked murein units, tripeptide crosslinked tetrapeptide (A2pm->D-ala) (middle of chain) | periplasm | 3.4.17.13 | - | -
MLDCP2Bpp: Murein L,D-carboxypeptidase (murein4p3p) (periplasm) | H2O + Two linked disacharide tetrapeptide and tripeptide murein units (uncrosslinked, middle of chain) → Two linked disacharide tripeptide murein units (uncrosslinked, middle of chain) + ala-D | periplasm | 3.4.17.13 | - | -
MPTG: Murein polymerizing transglycosylase | 2 Undecaprenyl-diphospho-N-acetylmuramoyl-(N-acetylglucosamine)-L-ala-D-glu-meso-2,6-diaminopimeloyl-D-ala-D-ala [cytosol] → 2 H+ [cytosol] + 2 Undecaprenyl diphosphate [cytosol] + Two linked disacharide pentapeptide murein units (uncrosslinked, middle of chain) [periplasm] | several | - | - | -
MDDCP3pp: Murein D,D-carboxypeptidase (murein5p5p) (periplasm) | H2O + Two linked disacharide pentapeptide murein units (uncrosslinked, middle of chain) → Two linked disacharide pentapeptide and tetrapeptide murein units (uncrosslinked, middle of chain) + ala-D | periplasm | 3.4.16.4 | - | -
MLDCP2App: Murein L,D-carboxypeptidase (murein5p5p) (periplasm) | H2O + Two linked disacharide pentapeptide murein units (uncrosslinked, middle of chain) → D-Alanyl-D-alanine + Two linked disacharide pentapeptide and tripeptide murein units (uncrosslinked, middle of chain) | periplasm | 3.4.17.13 | - | -